One subsystem of bin5.mdl (vicru93/Community-scale-metabolic-modelling-in-AD), a genome-scale metabolic model of an organism or community that the file does not name: 13 reactions and 27 genes.
The model file names no subsystems; reactions are grouped by the subsystem or pathway that their identifiers have in BiGG, VMH, KEGG or MetaCyc, so a group may be only a fragment of its pathway.

1. ATP:L-aspartate 4-phosphotransferase, EC 2.7.2.4
   ATP + L-Aspartate <=> ADP + 4-Phospho-L-aspartate  (cytosol)
   Genes: bin5.fa_assembly.RAST.CDS.667_mRNA and bin5.fa_assembly.RAST.CDS.667

2. L-Aspartate-4-semialdehyde:NADP+ oxidoreductase (phosphorylating), EC 1.2.1.11
   NADPH + H+ + 4-Phospho-L-aspartate => NADP + Phosphate + L-Aspartate4-semialdehyde  (cytosol)
   Genes: bin5.fa_assembly.RAST.CDS.668_mRNA and bin5.fa_assembly.RAST.CDS.668

3. L-Homoserine:NAD+ oxidoreductase, EC 1.1.1.3
   NADH + H+ + L-Aspartate4-semialdehyde => L-Homoserine + NAD  (cytosol)

4. Sarcosine:oxygen oxidoreductase (demethylating), EC 1.5.3.1
   H2O + O2 + Sarcosine => H2O2 + Glycine + Formaldehyde  (cytosol)
   Genes: bin5.fa_assembly.RAST.CDS.623_mRNA and bin5.fa_assembly.RAST.CDS.346 and bin5.fa_assembly.RAST.CDS.346_mRNA and bin5.fa_assembly.RAST.CDS.623

5. 5,10-Methylenetetrahydrofolate:glycine hydroxymethyltransferase, EC 2.1.2.1
   H2O + Glycine + 5-10-Methylenetetrahydrofolate <=> L-Serine + Tetrahydrofolate  (cytosol)
   Genes: bin5.fa_assembly.RAST.CDS.540 and bin5.fa_assembly.RAST.CDS.540_mRNA

6. S-aminomethyldihydrolipoylprotein:(6S)-tetrahydrofolate aminomethyltransferase (ammonia-forming), EC 2.1.2.10
   Tetrahydrofolate + S-Aminomethyldihydrolipoylprotein => NH3 + 5-10-Methylenetetrahydrofolate + Dihydrolipolprotein  (cytosol)
   Genes: bin5.fa_assembly.RAST.CDS.993_mRNA and bin5.fa_assembly.RAST.CDS.994_mRNA and bin5.fa_assembly.RAST.CDS.994 and bin5.fa_assembly.RAST.CDS.993

7. glycine:lipoylprotein oxidoreductase (decarboxylating and acceptor-aminomethylating), EC 1.4.4.2
   Glycine + H+ + Lipoylprotein => CO2 + S-Aminomethyldihydrolipoylprotein  (cytosol)
   Genes: (bin5.fa_assembly.RAST.CDS.991 and bin5.fa_assembly.RAST.CDS.991_mRNA) or (bin5.fa_assembly.RAST.CDS.992 and bin5.fa_assembly.RAST.CDS.992_mRNA)

8. Acetyl-CoA:glycine C-acetyltransferase, EC 2.3.1.29
   Acetyl-CoA + Glycine => CoA + L-2-Amino-acetoacetate  (cytosol)
   Genes: bin5.fa_assembly.RAST.CDS.201 and bin5.fa_assembly.RAST.CDS.201_mRNA

9. L-Threonine:NAD+ oxidoreductase, EC 1.1.1.103
   NAD + L-Threonine <=> NADH + H+ + L-2-Amino-acetoacetate  (cytosol)
   Genes: bin5.fa_assembly.RAST.CDS.202

10. Succinyl-CoA:glycine C-succinyl-transferase(decarboxylating), EC 2.3.1.37
   Glycine + H+ + Succinyl-CoA => CoA + CO2 + 5-Aminolevulinate  (cytosol)

11. 3-Phospho-D-glycerate:NAD+ 2-oxidoreductase, EC 1.1.1.95
   NAD + 3-Phosphoglycerate <=> NADH + H+ + 3-Phosphonooxypyruvate  (cytosol)
   Genes: bin5.fa_assembly.RAST.CDS.192_mRNA and bin5.fa_assembly.RAST.CDS.192

12. 3-Phosphoserine:2-oxoglutarate aminotransferase, EC 2.6.1.52
   2-Oxoglutarate + phosphoserine <=> L-Glutamate + 3-Phosphonooxypyruvate  (cytosol)
   Genes: bin5.fa_assembly.RAST.CDS.193_mRNA and bin5.fa_assembly.RAST.CDS.193

13. choline dehydrogenase, EC 1.1.1.1
   NAD + Choline <=> NADH + H+ + Betaine aldehyde  (cytosol)
   Genes: bin5.fa_assembly.RAST.CDS.800_mRNA and bin5.fa_assembly.RAST.CDS.800

Genes: bin5.fa_assembly.RAST.CDS.667_mRNA, bin5.fa_assembly.RAST.CDS.667, bin5.fa_assembly.RAST.CDS.540, bin5.fa_assembly.RAST.CDS.540_mRNA, bin5.fa_assembly.RAST.CDS.623_mRNA, bin5.fa_assembly.RAST.CDS.346, bin5.fa_assembly.RAST.CDS.346_mRNA, bin5.fa_assembly.RAST.CDS.623, bin5.fa_assembly.RAST.CDS.668_mRNA, bin5.fa_assembly.RAST.CDS.668, bin5.fa_assembly.RAST.CDS.991, bin5.fa_assembly.RAST.CDS.991_mRNA, bin5.fa_assembly.RAST.CDS.992, bin5.fa_assembly.RAST.CDS.992_mRNA, bin5.fa_assembly.RAST.CDS.192_mRNA, bin5.fa_assembly.RAST.CDS.192, bin5.fa_assembly.RAST.CDS.993_mRNA, bin5.fa_assembly.RAST.CDS.994_mRNA, bin5.fa_assembly.RAST.CDS.994, bin5.fa_assembly.RAST.CDS.993, bin5.fa_assembly.RAST.CDS.202, bin5.fa_assembly.RAST.CDS.800_mRNA, bin5.fa_assembly.RAST.CDS.800, bin5.fa_assembly.RAST.CDS.201, bin5.fa_assembly.RAST.CDS.201_mRNA, bin5.fa_assembly.RAST.CDS.193_mRNA, bin5.fa_assembly.RAST.CDS.193

Subsystem: Glycine, serine and threonine metabolism